ethylmalonyl-CoA pathway in an organism or community that the file does not name
Subsystem of GCA_001729785.1 (dienerlab/2026_strain_course), a genome-scale metabolic model of an organism or community that the file does not name. It holds 34 reactions and 14 genes.

1. Succinyl-CoA:acetyl-CoA C-acyltransferase (rxn00598_c0), EC 2.3.1.16, 2.3.1.9
   CoA + 3-Oxoadipyl-CoA → Acetyl-CoA + Succinyl-CoA  (cytosol)
   Genes: CP017183_1_2038 or CP017183_1_3019 or CP017183_1_3497 or CP017183_1_4116

2. Acetyl-CoA:acetyl-CoA C-acetyltransferase (rxn00178_c0), EC 2.3.1.16, 2.3.1.9
   2 Acetyl-CoA ⇌ CoA + Acetoacetyl-CoA  (cytosol)
   Genes: CP017183_1_2038 or CP017183_1_3019 or CP017183_1_3497 or CP017183_1_4116

3. (R)-3-Hydroxybutanoyl-CoA:NADP+ oxidoreductase (rxn01453_c0), EC 1.1.1.36
   H+ + NADPH + Acetoacetyl-CoA → NADP + (R)-3-Hydroxybutanoyl-CoA  (cytosol)
   Genes: CP017183_1_2210 or CP017183_1_3018 or CP017183_1_3545 or CP017183_1_4115

4. (3R)-3-Hydroxybutanoyl-CoA hydro-lyase (rxn02168_c0), EC 4.2.1.55
   (R)-3-Hydroxybutanoyl-CoA ⇌ H2O + Crotonyl-CoA  (cytosol)
   Genes: CP017183_1_2028

5. (S)-3-Hydroxybutanoyl-CoA hydro-lyase (rxn02167_c0), EC 4.2.1.55
   (S)-3-Hydroxybutyryl-CoA ⇌ H2O + Crotonyl-CoA  (cytosol)
   Genes: CP017183_1_2028

6. rxn03874 (rxn03874_c0), EC 4.2.1.55
   H2O + H+ + Crotonyl-CoA ⇌ 3-Hydroxybutanoyl-CoA  (cytosol)
   Genes: CP017183_1_2028

7. 3-Hydroxybutyryl-CoA-hydratase (rxn13420_c0), EC 4.2.1.55
   H2O + H+ + Crotonyl-CoA ⇌ 3-Hydroxybutyryl-CoA  (cytosol)
   Genes: CP017183_1_2028 or CP017183_1_2034 or CP017183_1_2035

8. (S)-3-Hydroxybutanoyl-CoA:NADP+ oxidoreductase (rxn03861_c0), EC 1.1.1.36
   2 H+ + NADPH + Acetoacetyl-CoA → NADP + 3-Hydroxybutanoyl-CoA  (cytosol)
   Genes: CP017183_1_2036 or CP017183_1_2210 or CP017183_1_3018 or CP017183_1_3545 or CP017183_1_4115

9. 3_Hydroxybutyryl_CoA_reductase (rxn11381_c0), EC 1.1.1.36
   NAD + M_3_Hydroxybutyryl_CoA ⇌ 2 H+ + NADH + Acetoacetyl-CoA  (cytosol)
   Genes: CP017183_1_2210 or CP017183_1_3018 or CP017183_1_3545 or CP017183_1_4115

10. acetyl-CoA:propanoyl-CoA 2-C-acetyltransferase (rxn00676_c0), EC 2.3.1.16, 2.3.1.9
   Acetyl-CoA + Propionyl-CoA ⇌ CoA + 2-Methylacetoacetyl-CoA  (cytosol)
   Genes: CP017183_1_2038 or CP017183_1_3019 or CP017183_1_3497 or CP017183_1_4116

11. butanoyl-CoA:acetyl-CoA C-butanoyltransferase (rxn00874_c0), EC 2.3.1.16, 2.3.1.9
   Acetyl-CoA + Butyryl-CoA ⇌ CoA + 3-Oxohexanoyl-CoA  (cytosol)
   Genes: CP017183_1_2038 or CP017183_1_3019 or CP017183_1_3497 or CP017183_1_4116

12. (3R)-3-Hydroxyacyl-CoA:NADP+ oxidoreductase (rxn12770_c0), EC 1.1.1.36
   H+ + NADPH + 3-Oxohexanoyl-CoA ⇌ NADP + (R)-Hydroxyhexanoyl-CoA  (cytosol)
   Genes: CP017183_1_2210 or CP017183_1_3018 or CP017183_1_3545 or CP017183_1_4115

13. Octanoyl-CoA:acetyl-CoA C-acyltransferase (rxn02680_c0), EC 2.3.1.16, 2.3.1.9
   Acetyl-CoA + Octanoyl-CoA ⇌ CoA + 3-Oxodecanoyl-CoA  (cytosol)
   Genes: CP017183_1_2038 or CP017183_1_3019 or CP017183_1_3497 or CP017183_1_4116

14. (3R)-3-Hydroxyacyl-CoA:NADP+ oxidoreductase (rxn12767_c0), EC 1.1.1.36
   H+ + NADPH + 3-Oxodecanoyl-CoA ⇌ NADP + (R)-Hydroxydecanoyl-CoA  (cytosol)
   Genes: CP017183_1_2210 or CP017183_1_3018 or CP017183_1_3545 or CP017183_1_4115

15. myristoyl-CoA:acetylCoA C-myristoyltransferase (rxn02804_c0), EC 2.3.1.16, 2.3.1.9
   Acetyl-CoA + Myristoyl-CoA ⇌ CoA + 3-Oxopalmitoyl-CoA  (cytosol)
   Genes: CP017183_1_2038 or CP017183_1_3019 or CP017183_1_3497 or CP017183_1_4116

16. Decanoyl-CoA:acetyl-CoA C-acyltransferase (rxn03243_c0), EC 2.3.1.16, 2.3.1.9
   Acetyl-CoA + Decanoyl-CoA ⇌ CoA + 3-Oxododecanoyl-CoA  (cytosol)
   Genes: CP017183_1_2038 or CP017183_1_3019 or CP017183_1_3497 or CP017183_1_4116

17. (R)-Hydroxyacyl-CoA:NADP oxidoreductase (rxn12768_c0), EC 1.1.1.36
   H+ + NADPH + 3-Oxododecanoyl-CoA ⇌ NADP + (R)-3-Hydroxydodecanoyl-CoA  (cytosol)
   Genes: CP017183_1_2210 or CP017183_1_3018 or CP017183_1_3545 or CP017183_1_4115

18. Hexanoyl-CoA:acetyl-CoA C-acyltransferase (rxn03248_c0), EC 2.3.1.16, 2.3.1.9
   Acetyl-CoA + Hexanoyl-CoA ⇌ CoA + 3-Oxooctanoyl-CoA  (cytosol)
   Genes: CP017183_1_2038 or CP017183_1_3019 or CP017183_1_3497 or CP017183_1_4116

19. (3R)-3-Hydroxyacyl-CoA:NADP+ oxidoreductase (rxn12771_c0), EC 1.1.1.36
   H+ + NADPH + 3-Oxooctanoyl-CoA ⇌ NADP + (R)-Hydroxyoctanoyl-CoA  (cytosol)
   Genes: CP017183_1_2210 or CP017183_1_3018 or CP017183_1_3545 or CP017183_1_4115

20. rxn03796 (rxn03796_c0), EC 2.3.1.16, 2.3.1.9
   CoA + Benzoyl acetyl-CoA ⇌ H+ + Acetyl-CoA + Benzoyl-CoA  (cytosol)
   Genes: CP017183_1_2038 or CP017183_1_3019 or CP017183_1_3497 or CP017183_1_4116

21. Acyl-CoA:acetyl-CoA C-acyltransferase (rxn05831_c0), EC 2.3.1.16, 2.3.1.9
   Acetyl-CoA + Acyl-CoA ⇌ CoA + 3-Oxoacyl-CoA  (cytosol)
   Genes: CP017183_1_2038 or CP017183_1_3019 or CP017183_1_3497 or CP017183_1_4116

22. (3R)-3-Hydroxyacyl-CoA:NADP+ oxidoreductase (rxn06038_c0), EC 1.1.1.36
   NADP + (R)-3-Hydroxyacyl-CoA ⇌ H+ + NADPH + 3-Oxoacyl-CoA  (cytosol)
   Genes: CP017183_1_2210 or CP017183_1_3018 or CP017183_1_4115

23. Lauroyl-CoA:acetyl-CoA C-acyltransferase (rxn06510_c0), EC 2.3.1.16, 2.3.1.9
   Acetyl-CoA + Lauroyl-CoA ⇌ CoA + 3-Oxotetradecanoyl-CoA  (cytosol)
   Genes: CP017183_1_2038 or CP017183_1_3019 or CP017183_1_3497 or CP017183_1_4116

24. (3R)-3-Hydroxyacyl-CoA:NADP+ oxidoreductase (rxn12769_c0), EC 1.1.1.36
   H+ + NADPH + 3-Oxotetradecanoyl-CoA ⇌ NADP + (R)-3-hydroxytetradecanoyl-coa  (cytosol)
   Genes: CP017183_1_2210 or CP017183_1_3018 or CP017183_1_3545 or CP017183_1_4115

25. rxn07681 (rxn07681_c0), EC 2.3.1.16, 2.3.1.9
   Acetyl-CoA + OPC6-CoA ⇌ CoA + 3-Oxo-OPC8-CoA  (cytosol)
   Genes: CP017183_1_2038 or CP017183_1_3019 or CP017183_1_3497 or CP017183_1_4116

26. rxn07685 (rxn07685_c0), EC 2.3.1.16, 2.3.1.9
   Acetyl-CoA + OPC4-CoA ⇌ CoA + 3-Oxo-OPC6-CoA  (cytosol)
   Genes: CP017183_1_2038 or CP017183_1_3019 or CP017183_1_3497 or CP017183_1_4116

27. rxn07689 (rxn07689_c0), EC 2.3.1.16, 2.3.1.9
   Acetyl-CoA + (+)-7-Isojasmonic acid CoA ⇌ CoA + 3-Oxo-OPC4-CoA  (cytosol)
   Genes: CP017183_1_2038 or CP017183_1_3019 or CP017183_1_3497 or CP017183_1_4116

28. rxn07727 (rxn07727_c0), EC 2.3.1.16, 2.3.1.9
   Acetyl-CoA + (4Z,7Z,10Z,13Z,16Z,19Z)-Docosahexaenoyl-CoA ⇌ CoA + (6Z,9Z,12Z,15Z,18Z,21Z)-3-Oxotetracosahexa-6,9,12,15,18,21-enoyl-CoA  (cytosol)
   Genes: CP017183_1_2038 or CP017183_1_3019 or CP017183_1_3497 or CP017183_1_4116

29. rxn07743 (rxn07743_c0), EC 2.3.1.16, 2.3.1.9
   Acetyl-CoA + (4Z,7Z,10Z,13Z,16Z)-Docosapentaenoyl-CoA ⇌ CoA + (6Z,9Z,12Z,15Z,18Z)-3-Oxotetracosapenta-6,9,12,15,18-enoyl-CoA  (cytosol)
   Genes: CP017183_1_2038 or CP017183_1_3019 or CP017183_1_3497 or CP017183_1_4116

30. 7-methyl-3-oxo-6-octenoyl-CoA:acetyl-CoA C-acyltransferase (rxn07880_c0), EC 2.3.1.16, 2.3.1.9
   CoA + 7-Methyl-3-oxo-6-octenoyl-CoA ⇌ Acetyl-CoA + 5-Methylhex-4-enoyl-CoA  (cytosol)
   Genes: CP017183_1_2038 or CP017183_1_3019 or CP017183_1_3497 or CP017183_1_4116

31. 3-methylcrotonyl-CoA:acetyl-CoA C-acyltransferase (rxn07884_c0), EC 2.3.1.16, 2.3.1.9
   CoA + 5-Methyl-3-oxo-4-hexenoyl-CoA ⇌ H+ + Acetyl-CoA + Dimethylacryloyl-CoA  (cytosol)
   Genes: CP017183_1_2038 or CP017183_1_3019 or CP017183_1_3497 or CP017183_1_4116

32. (S)-Malate:CoA ligase (ADP-forming) (rxn00934_c0), EC 6.2.1.9
   ATP + CoA + L-Malate → Phosphate + ADP + Malyl-CoA  (cytosol)
   Genes: CP017183_1_1240 and CP017183_1_1241

33. acetyl-CoA C-acyltransferase, putative / 3-ketoacyl-CoA thiolase, putative (rxn03288_c0), EC 2.3.1.16, 2.3.1.9
   CoA + 3alpha,7alpha-Dihydroxy-5beta-24-oxocholestanoyl-CoA → Propionyl-CoA + Chenodeoxyglycocholoyl-CoA  (cytosol)
   Genes: CP017183_1_2038 or CP017183_1_3019 or CP017183_1_3497 or CP017183_1_4116

34. 3-ketoacyl-CoA thiolase (rxn08767_c0), EC 2.3.1.16, 2.3.1.9
   CoA + 3-Oxostearoyl-CoA → H+ + Acetyl-CoA + Palmitoyl-CoA  (cytosol)
   Genes: CP017183_1_2038 or CP017183_1_3019 or CP017183_1_3497 or CP017183_1_4116